Amino Acid Metabolism in an organism or community that the file does not name
Subsystem of model1 (rafaefarrukh/BSc_Thesis), a genome-scale metabolic model of an organism or community that the file does not name. It holds 32 reactions and 11 genes.
The model file names no subsystems; reactions are grouped by the subsystem or pathway that their identifiers have in BiGG, VMH, KEGG or MetaCyc, so a group may be only a fragment of its pathway.

1. O3-Acetyl-L-serine acetate-lyase (adding hydrogen sulfide) (ACSERHS)
   O-Acetyl-L-serine + Reduced thioredoxin + Thiosulfate -> Acetate + L-Cysteine + H+ + Sulfite + Oxidized thioredoxin  (cytosol)
   Genes: MPDKNC_03298

2. Gly-Cys aminopeptidase (GLYCYSAP)
   Gly-Cys + H2O <-> L-Cysteine + Glycine + H+  (cytosol)
   Genes: MPDKNC_02865

3. Aminopeptidase (AMPEP1)
   Gly asn L + H2O <-> L-Asparagine + Glycine  (cytosol)
   Genes: MPDKNC_02865

4. Aminopeptidase (AMPEP10)
   Gly asp L + H2O <-> L-Aspartate + Glycine  (cytosol)
   Genes: MPDKNC_02865

5. Aminopeptidase (AMPEP13)
   Ala L asp L + H2O <-> L-Alanine + L-Aspartate  (cytosol)
   Genes: MPDKNC_02865

6. L-alanine dehydrogenase (ALAD_L), EC 1.4.1.1
   L-Alanine + H2O + NAD+ -> H+ + NADH + Ammonium + Pyruvate  (cytosol)
   Genes: MPDKNC_01374 or MPDKNC_03228

7. Aminopeptidase (AMPEP12)
   Ala-Gln + H2O <-> L-Alanine + L-Glutamine  (cytosol)
   Genes: MPDKNC_02865

8. Aminopeptidase (AMPEP14)
   H2O + H+ + Met L ala L C8H16N2O3S <-> L-Alanine + L-Methionine  (cytosol)
   Genes: MPDKNC_02865

9. Aminopeptidase (AMPEP2)
   Ala-L-Thr-L + H2O <-> L-Alanine + L-Threonine  (cytosol)
   Genes: MPDKNC_02865

10. Aminopeptidase (AMPEP4)
   L-alanylglycine + H2O <-> L-Alanine + Glycine  (cytosol)
   Genes: MPDKNC_02865

11. Aminopeptidase (AMPEP5)
   Ala L glu L + H2O <-> L-Alanine + L-Glutamate  (cytosol)
   Genes: MPDKNC_02865

12. Aminopeptidase (AMPEP6)
   Ala-Leu + H2O <-> L-Alanine + L-Leucine  (cytosol)
   Genes: MPDKNC_02865

13. Aminopeptidase (AMPEP7)
   Ala-His + H2O <-> L-Alanine + L-Histidine  (cytosol)
   Genes: MPDKNC_02865

14. Gly-Leu aminopeptidase (GLYLEUAP)
   Gly-Leu + H2O <-> Glycine + H+ + L-Leucine  (cytosol)
   Genes: MPDKNC_02865

15. Aminopeptidase (AMPEP3)
   Gly-Gln + H2O <-> L-Glutamine + Glycine  (cytosol)
   Genes: MPDKNC_02865

16. Carbamoyl-phosphate synthase (glutamine-hydrolysing) (CBPS_1)
   2 ATP + L-Glutamine + H2O + Bicarbonate -> 2 ADP + Carbamoyl phosphate + L-Glutamate + 2 H+ + Phosphate  (cytosol)
   Genes: MPDKNC_01968

17. Aminopeptidase (AMPEP8)
   Gly glu L + H2O <-> L-Glutamate + Glycine  (cytosol)
   Genes: MPDKNC_02865

18. Aminopeptidase (AMPEP9)
   Gly-Met + H2O <-> Glycine + L-Methionine  (cytosol)
   Genes: MPDKNC_02865

19. Gly-Phe aminopeptidase (GLYPHEAP)
   Gly-Phe + H2O <-> Glycine + H+ + L-Phenylalanine  (cytosol)
   Genes: MPDKNC_02865

20. Gly-Try aminopeptidase (GLYTYRAP)
   Gly-Tyr + H2O <-> Glycine + H+ + L-Tyrosine  (cytosol)
   Genes: MPDKNC_02865

21. Pyridoxal-5-phosphate synthase (PLPS_1)
   Glyceraldehyde 3-phosphate + L-Glutamine + D-Ribulose 5-phosphate -> L-Glutamate + 3 H2O + H+ + Phosphate + Pyridoxal 5'-phosphate  (cytosol)
   Genes: MPDKNC_00018

22. Phospho-threonine phosphatase (PTHRP)
   H2O + L-Threonine O-3-phosphate <-> Phosphate + L-Threonine  (cytosol)
   Genes: MPDKNC_01984

23. Aminopeptidase (AMPEP11)
   Gly pro L C7H12N2O3 + H2O -> Glycine + H+ + L-Proline  (cytosol)
   Genes: MPDKNC_02865

24. Aminopeptidase (AMPEP15)
   H2O + Proline-histidine-glutamine tripeptide -> L-Glutamate + L-Histidine + L-Proline  (cytosol)
   Genes: MPDKNC_02865

25. Aminopeptidase (AMPEP16)
   H2O + Lysine-glutamine-glycine tripeptide -> L-Glutamate + Glycine + L-Lysine  (cytosol)
   Genes: MPDKNC_02865

26. Aminopeptidase (AMPEP17)
   Glycine-glycine-glutamine tripeptide + H2O -> L-Glutamine + 2 Glycine  (cytosol)
   Genes: MPDKNC_02865

27. Aminopeptidase (AMPEP18)
   H2O + Serine-glutamine-glycine tripeptide -> L-Glutamate + Glycine + L-Serine  (cytosol)
   Genes: MPDKNC_02865

28. 3',5'-bisphosphate nucleotidase (BPNT_1)
   H2O + Adenosine 3',5'-bisphosphate -> AMP + Phosphate  (cytosol)

29. Cystathionine gamma-lyase (CYSGL)
   O-Acetyl-L-serine + L-Homocysteine -> Acetate + L-Cystathionine + H+  (cytosol)
   Genes: MPDKNC_03783

30. Histidinol-phosphatase (HISTP_1)
   H2O + L-Histidinol phosphate -> L-Histidinol + Phosphate  (cytosol)
   Genes: MPDKNC_03174

31. 5-methyltetrahydropteroyltriglutamate methyltransferase (MHPGLUT2)
   S-Adenosyl-L-homocysteine + H+ + 5 Methyltetrahydropteroyltri L glutamate C25H36N8O12 <-> S-Adenosyl-L-methionine + Tetrahydropteroyltri L glutamate C24H34N8O12  (cytosol)
   Genes: MPDKNC_01422

32. Threonine synthase (THRS_2)
   H2O + O-Phospho-L-homoserine -> Phosphate + L-Threonine  (cytosol)
   Genes: MPDKNC_00562